SRR9274872.asm1 (Gibbons-Lab/2021_microbiome_course_data), a genome-scale metabolic model of an organism or community that the file does not name: subsystems with one or two reactions
The model file names no subsystems; reactions are grouped by the subsystem or pathway that their identifiers have in BiGG, VMH, KEGG or MetaCyc, so a group may be only a fragment of its pathway.

1 2 Propanediol Catabolism
- (R)-Propane-1,2-diol => H2O + Propanal in the cytosol. R Propane 1 2 diol dehydratase, no gene assigned.

Alternate Carbon
- H+ + L-Lactaldehyde + Nicotinamide adenine dinucleotide phosphate - reduced <=> 1,3-Propanediol + Nicotinamide adenine dinucleotide phosphate in the cytosol. 1,3-propanediol dehydrogenase, encoded by k141_35_6.

Pantothenate and CoA biosynthesis
- 2-Dehydropantoate <=> 3-Methyl-2-oxobutanoate + Formaldehyde in the cytosol. 2-dehydropantoate formaldehyde-lyase (3-methyl-2-oxobutanoate-forming) (EC 2.1.2.11, 4.1.2.12), encoded by k141_49_25.
- Beta-Alanine + ATP + (R)-Pantoate => AMP + H+ + (R)-Pantothenate + Diphosphate in the cytosol. Pantoate---beta-alanine ligase (EC 6.3.2.1), encoded by k141_95_71.

Ubiquinone and other terpenoid-quinone biosynthesis
- 2-Oxoglutarate + H+ + Isochorismate <=> 2-Succinyl-6-hydroxy-2,4-cyclohexadiene-1-carboxylate + CO2 + Pyruvate in the cytosol. 2 succinyl 6 hydroxy 2 4 cyclohexadiene 1 carboxylate synthase (EC 2.2.1.9, 2.5.1.64, 4.1.1.71, 4.1.3.-, 4.2.99.20), encoded by k141_138_13.
- All-trans-Heptaprenyl diphosphate + Isopentenyl diphosphate => All-trans-Octaprenyl diphosphate + Diphosphate in the cytosol. R05611, encoded by k141_19_10.

Benzoate degradation
- Coenzyme A + 3-Oxoadipyl-CoA => Acetyl-CoA + Succinyl-CoA in the cytosol. 3-oxoadipyl-CoA thiolase (EC 2.3.1.16, 2.3.1.174), no gene assigned.
- 4-Carboxymuconolactone + H+ => 5-Oxo-4,5-dihydrofuran-2-acetate + CO2 in the cytosol. 4 carboxymuconolactone decarboxylase (EC 4.1.1.44), encoded by k141_99_50.

Pentose and glucuronate interconversions
- Alpha-L-Arabinan (3 subunits) + 2 H2O => 3 L-Arabinose in the extracellular space. Alpha-N-arabinofuranosidase, encoded by k141_111_62.
- L-Arabinose + H+ + Nicotinamide adenine dinucleotide phosphate - reduced => L Arabinitol + Nicotinamide adenine dinucleotide phosphate in the cytosol. Arabinose reductase (EC 1.1.1.2, 1.1.1.21), encoded by k141_163_34.

Alternate Carbon, Butanediol Metabolism
- R Acetoin + Coenzyme A + Nicotinamide adenine dinucleotide => Acetaldehyde + Acetyl-CoA + H+ + Nicotinamide adenine dinucleotide - reduced in the cytosol. Acetoin dehydrogenase, encoded by k141_111_28 and k141_19_74.

Coenzymes and prosthetic groups
- 5-amino-1-(5-phospho-D-ribosyl)imidazole + H2O => 4-Amino-5-hydroxymethyl-2-methylpyrimidine + Glycolaldehyde + 0.5 O2 + Phosphate in the cytosol. 4 amino 5 hydroxymethyl 2 methylpyrimidine synthetase, encoded by k141_162_128.
- Dethiobiotin + 2 Sulfur => Biotin + Hydrogen sulfide in the cytosol. Biotin synthase (EC 2.8.1.6), encoded by k141_99_112.

Amino acid metabolism: Cysteine and Methionine metabolism
- O Acetyl L homoserine + Hydrogen sulfide => Acetate + L-Homocysteine + H+ in the cytosol. O-aceytlhomoserine thiol lyase, encoded by k141_64_56.

Purine metabolism (De novo)
- 5-amino-1-(5-phospho-D-ribosyl)imidazole + ATP + CO2 + H2O => 5-amino-1-(5-phospho-D-ribosyl)imidazole-4-carboxylate + ADP + 2 H+ + Phosphate in the cytosol. Phosphoribosylaminoimidazole carboxylase  ATP dependent, encoded by k141_172_44.
- ATP + Glycine + 5-Phospho-beta-D-ribosylamine <=> ADP + N1-(5-Phospho-D-ribosyl)glycinamide + H+ + Phosphate in the cytosol. Phosphoribosylamine---glycine ligase (EC 6.3.4.13), encoded by k141_19_19.

IMP Biosynthesis
- 5-amino-1-(5-phospho-D-ribosyl)imidazole + CO2 <=> 5-amino-1-(5-phospho-D-ribosyl)imidazole-4-carboxylate + H+ in the cytosol. Phosphoribosylaminoimidazole carboxylase (EC 4.1.1.21), encoded by k141_172_44 or (k141_172_44 and k141_49_34).

Glycerolipid metabolism
- D-Glyceraldehyde + H+ + Nicotinamide adenine dinucleotide phosphate - reduced <=> Glycerol + Nicotinamide adenine dinucleotide phosphate in the cytosol. Alcohol dehydrogenase  glycerol  NADP (EC 1.1.1.2, 1.1.1.21, 1.1.1.372, 1.1.1.72), encoded by k141_118_5 or k141_163_34.

Other Amino Acid Metabolism
- Acetamide + H2O => Acetate + Ammonium in the cytosol. Amidase (EC 3.5.1.4), encoded by k141_37_140.
- Choline + Nicotinamide adenine dinucleotide => Betaine aldehyde + H+ + Nicotinamide adenine dinucleotide - reduced in the cytosol. Choline dehydrogenase (EC 1.1.1.1), encoded by k141_118_5.

beta-Alanine metabolism
- L-Carnosine + H2O => Beta-Alanine + L-Histidine in the cytosol. Nalpha-(beta-alanyl)-L-histidine hydrolase IR, encoded by k141_157_27.
- Beta-Alanine + Pyruvate <=> L-Alanine + Malonate semialdehyde in the cytosol. B alanine pyruvate aminotransferase (EC 2.6.1.18), encoded by k141_99_112.

Alanine, aspartate and glutamate metabolism
- L-Aspartate + H+ => L-Alanine + CO2 in the cytosol. Aspartate 4-decarboxylase (EC 4.1.1.12), encoded by k141_37_15.

Cell Envelope Biosynthesis, Cellulose Metabolism
- Cellobiose + H2O => 2 D-Glucose in the periplasm. Beta glucosidase  periplasmic, encoded by k141_22_61.

Alternate Carbon and Nitrogen source, Nucleotide Metabolism
- 3-Ureidoisobutyrate + H2O + 2 H+ => L-3-Amino-isobutanoate + CO2 + Ammonium in the cytosol. Beta ureidopropionase, no gene assigned.

Cellulose Metabolism
- Cellulose (n=6 repeating units) + 2 H2O => 3 Cellobiose in the cytosol. Celluase, no gene assigned.

Other function
- Choline + Flavin adenine dinucleotide oxidized => Betaine aldehyde + Flavin adenine dinucleotide reduced in the cytosol. Choline dehydrogenase  FAD dependent (EC 1.1.99.1), encoded by k141_118_5.

Alternate Carbon and Nitrogen source, D Amino acids Metabolism
- Flavin adenine dinucleotide oxidized + H2O + D-Methionine => 2-keto-4-methylthiobutyrate + Flavin adenine dinucleotide reduced + Ammonium in the cytosol. D Amino acid dehydrogenase  D met, no gene assigned.

Pyrimidine Biosynthesis
- Nicotinamide adenine dinucleotide - reduced + Orotate + H+ => (S)-Dihydroorotate + Nicotinamide adenine dinucleotide in the cytosol. Dihydoorotic acid dehydrogenase (EC 1.3.1.14), encoded by k141_76_34.

Alternate Carbon, Ascorbate and Aldarate Metabolism
- 2,5-diketo-D-gluconate + H+ + Nicotinamide adenine dinucleotide phosphate - reduced => 2-Dehydro-D-gluconate + Nicotinamide adenine dinucleotide phosphate in the cytosol. 2 5 diketo D gluconate reductase, encoded by k141_163_34.

Methionine Salvage
- 2,3-diketo-5-methylthio-1-phosphopentane + H2O => 1,2-Dihydroxy-5-(methylthio)pent-1-en-3-one + Phosphate in the cytosol. Enolase-phosphatase E1 (EC 3.1.3.77), no gene assigned.

Energy Metabolism
- Flavin adenine dinucleotide reduced + Menaquinone 8 => Flavin adenine dinucleotide oxidized + Menaquinol 8 in the cytosol. Menaquinone:FAD oxidoreductase, encoded by k141_147_24 or (k141_147_24 and k141_147_25).

Methane metabolism
- Formate + Nicotinamide adenine dinucleotide => CO2 + Nicotinamide adenine dinucleotide - reduced in the cytosol. Formate dehydrogenase (EC 1.2.1.2), encoded by k141_163_11 or k141_98_32.

Phosphate and sulfur
- Flavin mononucleotide reduced C17H21N4O9P + O2 + Taurine => Aminoacetaldehyde C2H5NO + FMN C17H19N4O9P + H2O + H+ + Sulfite in the cytosol. FMN dependent monooxygenase  taurine, no gene assigned.

Photosynthesis
- 2 Reduced ferredoxin + H+ + Nicotinamide adenine dinucleotide phosphate <=> 2 Oxidized ferredoxin + Nicotinamide adenine dinucleotide phosphate - reduced in the cytosol. Ferredoxin---NADP+ reductase (EC 1.18.1.2), encoded by k141_97_10.
- H+ + Nicotinamide adenine dinucleotide phosphate - reduced + 0.5 O2 => H2O + Nicotinamide adenine dinucleotide phosphate in the cytosol. Mehler reaction (EC 1.6.3.2), encoded by k141_117_17.

Cholesterol metabolism
- Farnesyl diphosphate + Isopentenyl diphosphate => Geranylgeranyl diphosphate + Diphosphate in the cytosol. Farnesyltranstransferase (EC 2.5.1.29), encoded by k141_109_40 or k141_113_45 or k141_19_10.

Lysine degradation
- Glutaryl-CoA mitochondria <=> Crotonoyl-CoA + CO2 + H+ in the cytosol. GCDH, no gene assigned.

Glucan Metabolism
- Beta-1,3/1,4-glucan (Barley, n=4, Glc beta1->3,4 Glc) + 3 H2O => 4 D-Glucose in the cytosol. Glucan hydrolysis by beta-1,4- and beta-1,3 glucosidase, encoded by k141_138_45 or k141_22_35 or k141_61_7.
- Beta-1,3/1,4-glucan (Barley, n=6, Glc beta1->3,4 Glc) + 5 H2O => 6 D-Glucose in the cytosol. Glucan hydrolysis by beta-1,4- and beta-1,3 glucosidase, encoded by k141_138_45 or k141_22_35 or k141_61_7.

Putative Transporters
- 4-Aminobutanoate [cytosol] + L-Glutamate [extracellular space] <=> 4-Aminobutanoate [extracellular space] + L-Glutamate [cytosol]. 4-aminobutyrate/glutamate antiport, no gene assigned.

Photorespiration/Glyoxylate Degredation
- Glyoxylate + H+ + Nicotinamide adenine dinucleotide - reduced + Ammonium => Glycine + H2O + Nicotinamide adenine dinucleotide in the cytosol. Gylcine dehydrogenase (deamidating), encoded by k141_69_30.

Calvin cycle/Pentose phosphate pathway
- (R)-S-Lactoylglutathione <=> Reduced glutathione + Methylglyoxal in the cytosol. Glyoxalase I; Ni-dependent (EC 4.4.1.5), encoded by k141_69_5.

Glutathione metabolism
- 2 Reduced glutathione + Hydrogen peroxide => Oxidized glutathione + 2 H2O in the extracellular space. Glutathione peroxidase (EC 1.11.1.9), encoded by k141_58_119.
- 2 Reduced glutathione + Hydrogen peroxide => Oxidized glutathione + 2 H2O in the cytosol. Glutathione peridoxase (EC 1.11.1.9), encoded by k141_58_119 or k141_67_4.

Hydrogen production
- H+ + Nicotinamide adenine dinucleotide phosphate - reduced <=> Hydrogen + Nicotinamide adenine dinucleotide phosphate in the cytosol. Bidirectional [NiFe] Hydrogenase (EC 1.12.1.3, 1.12.1.5), encoded by k141_163_11 and k141_163_9.

Nitrite metabolism
- 2 H+ + Hydroxylamine + Nicotinamide adenine dinucleotide - reduced <=> H2O + Nicotinamide adenine dinucleotide + Ammonium in the cytosol. Hydroxylamine reductase (EC 1.7.1.10, 1.7.99.1), encoded by k141_49_15.
- Nitrate + Reduced thioredoxin => H2O + Nitrite + Oxidized thioredoxin in the cytosol. NTRARz, encoded by k141_67_4.

Teichoic acid biosynthesis
- All trans Hexaprenyl diphosphate + Isopentenyl diphosphate => All-trans-Heptaprenyl diphosphate + Diphosphate in the cytosol. Trans-hexaprenyltranstransferase (EC 2.5.1.-), encoded by k141_19_10.

Tyrosine metabolism
- 2-Hydroxyhepta-2-4-dienedioate <=> 2-Oxohept-3-ene-1,7-dioate in the cytosol. 2-hydroxyhepta-2,4-diene-1,7-dioate isomerase, encoded by k141_58_16.
- 2-Oxohept-3-ene-1,7-dioate + H2O => 2,4-Dihydroxyhept-2-enedioate in the cytosol. 2-oxo-hept-3-ene-1,7-dioate hydratase (EC 4.2.1.-), no gene assigned.

Sulfite metabolism
- Mercaptopyruvate + Sulfite => Pyruvate + Thiosulfate in the cytosol. 3-Mercaptopyruvate:Cyanide Sulfurtransferase, no gene assigned.

Citrate cycle (TCA cycle)
- Isocitrate + Nicotinamide adenine dinucleotide <=> 2-Oxoglutarate + CO2 + Nicotinamide adenine dinucleotide - reduced in the cytosol. Isocitrate dehydrogenase (NAD) (EC 1.1.1.286, 1.1.1.41), encoded by k141_109_52.

Fatty acid elongation
- Acetyl-CoA + 20 H+ + 7 Malonyl CoA + 14 Nicotinamide adenine dinucleotide phosphate - reduced => 7 CO2 + 8 Coenzyme A + 6 H2O + Hexadecanoate (n-C16:0) + 14 Nicotinamide adenine dinucleotide phosphate in the cytosol. B-ketoacyl synthetase (palmitate, n-C16:0) (EC 2.3.1.41, 2.3.1.85), encoded by (k141_110_34 and k141_43_66) or (k141_150_19 and k141_37_127 and k141_43_66) or (k141_110_34 and k141_149_40 and k141_150_19 and k141_37_127 and k141_43_66).

L-alpha-aminoadipic acid (L-AAA) biosynthesis
- 2-Oxoglutarate + L-Lysine <=> L 2 Aminoadipate 6 semialdehyde + L-Glutamate in the cytosol. R00457, no gene assigned.

Laminarine Metabolism
- H2O + Laminaribiose => 2 D-Glucose in the cytosol. Laminaribiase, encoded by k141_22_35 or k141_61_7.

Membrane Metabolism
- ATP + (R)-3-Hydroxybutanoate + 2 L-Lysine + 2 Nicotinamide adenine dinucleotide phosphate + 3.5 O2 + Octanoyl-CoA (n-C8:0CoA) + Salicylate + L-Serine => ADP + Carboxymycobactin T (R=8 carbon, final carbon is carboxyl group) + CO2 + Coenzyme A + 5 H2O + 2 H+ + 2 Nicotinamide adenine dinucleotide phosphate - reduced + Phosphate in the cytosol. MCBTS3, encoded by k141_37_127.

Cofactor and Prosthetic Group Biosynthesis, Terpenoid backbone biosynthesis
- 2-C-methyl-D-erythritol 4-phosphate + CTP + H+ => 4-(cytidine 5'-diphospho)-2-C-methyl-D-erythritol + Diphosphate in the cytosol. 2-C-methyl-D-erythritol 4-phosphate cytidylyltransferase, encoded by k141_58_53.

Cell Wall/Membrane/Envelope Metabolism
- H2O + 1D-myo-Inositol 1-phosphate => Myo-Inositol + Phosphate in the cytosol. Myo-inositol 1-phosphatase, encoded by k141_121_2.
- Phosphoenolpyruvate + UDP-N-acetyl-D-glucosamine => Phosphate + UDP-N-acetyl-3-O-(1-carboxyvinyl)-D-glucosamine in the cytosol. UDP-N-acetylglucosamine 1-carboxyvinyltransferase, encoded by k141_160_25.

Cofactor biosynthesis: Folate biosynthesis
- 2 H+ + 5,10-Methylenetetrahydrofolate + Nicotinamide adenine dinucleotide phosphate - reduced => 5-Methyltetrahydrofolate + Nicotinamide adenine dinucleotide phosphate in the cytosol. 5, 10 methylenetetrahydrofolate reductase NADPH (EC 1.5.1.20), encoded by k141_127_23 or k141_63_29.

Respiratory chain
- 3 H+ [cytosol] + Menaquinone 6 [cytosol] + Nicotinamide adenine dinucleotide phosphate - reduced [cytosol] => 2 H+ [extracellular space] + Menaquinol 6 [cytosol] + Nicotinamide adenine dinucleotide phosphate [cytosol]. NDH 1, encoded by k141_117_64 and k141_117_65 and k141_117_67 and k141_117_71 and k141_117_73 and k141_163_10.

Other
- H+ + Ammonia <=> Ammonium in the cytosol. Ammomnium proton dissociation, spontaneous (no gene).

NO3 transport
- Nitrate [extracellular space] <=> Nitrate [cytosol]. Nitrate transport, extracellular, encoded by k141_114_54.

Biomass and maintenance functions
- ATP + H2O => ADP + H+ + Phosphate in the cytosol. Nucleoside-triphosphatase (ATP) (EC 3.6.1.15, 3.6.1.3, 3.6.1.5, 3.6.1.8, 3.6.3.1, 3.6.3.10, 3.6.3.11, 3.6.3.12, 3.6.3.14, 3.6.3.15, 3.6.3.16, 3.6.3.17, 3.6.3.18, 3.6.3.19, 3.6.3.2, 3.6.3.20, 3.6.3.21, 3.6.3.22, 3.6.3.23, 3.6.3.24, 3.6.3.25, 3.6.3.26, 3.6.3.27, 3.6.3.28, 3.6.3.29, 3.6.3.3, 3.6.3.30, 3.6.3.31, 3.6.3.32, 3.6.3.33, 3.6.3.34, 3.6.3.35, 3.6.3.36, 3.6.3.37, 3.6.3.38, 3.6.3.39, 3.6.3.4, 3.6.3.40, 3.6.3.41, 3.6.3.42, 3.6.3.43, 3.6.3.44, 3.6.3.46, 3.6.3.47, 3.6.3.48, 3.6.3.49, 3.6.3.5, 3.6.3.50, 3.6.3.51, 3.6.3.52, 3.6.3.53, 3.6.3.54, 3.6.3.6, 3.6.3.7, 3.6.3.8, 3.6.3.9, 3.6.4.1, 3.6.4.10, 3.6.4.11, 3.6.4.12, 3.6.4.13, 3.6.4.2, 3.6.4.3, 3.6.4.4, 3.6.4.5, 3.6.4.6, 3.6.4.7, 3.6.4.8, 3.6.4.9), encoded by k141_108_6 or k141_61_33.
- ATP + H2O => ADP + H+ + Phosphate in the cytosol. ATP maintenance requirement (EC 3.6.1.15, 3.6.1.3, 3.6.1.5), no gene assigned.

Aromatic Acid Breakdown
- 5-Carboxy-2-oxohept-3-enedioate + H+ => 2-Hydroxyhepta-2-4-dienedioate + CO2 in the cytosol. OPET decarboxylase, encoded by k141_58_16.

Phosphonate and phosphate metabolism
- 3 H+ + Phosphoenolpyruvate <=> 3-Phosphonopyruvate in the cytosol. PPPM, no gene assigned.
- 3-Phosphonopyruvate <=> Phosphonoacetaldehyde + CO2 + 2 H+ in the cytosol. P3PCL, no gene assigned.

aminophosphonate metabolism
- Phosphonoacetaldehyde + H2O => Acetaldehyde + Phosphate in the cytosol. Phosphonoacetaldehyde hydrolase (EC 3.11.1.1), encoded by k141_109_143.

Gluconeogenesis
- H+ + Lipoamide + Pyruvate => S-Acetyldihydrolipoamide + CO2 in the cytosol. Pyruvate dehydrogenase (lipoamide) (EC 1.2.4.1), encoded by k141_111_27.
- S-Acetyldihydrolipoamide + Coenzyme A <=> Acetyl-CoA + Dihydrolipoamide in the cytosol. Pyruvate dehydrogenase (dihydrolipoamide) reversible (EC 2.3.1.12, 2.3.1.168), encoded by k141_111_27.

Vitamin B6 metabolism
- Pyridoxamine + Pyruvate <=> L-Alanine + Pyridoxal in the cytosol. Pyridoxamine-pyruvic transaminase, no gene assigned.
- O2 + Pyridoxine => Hydrogen peroxide + Pyridoxal in the cytosol. Pyridoxine oxidase (EC 1.1.3.12, 1.4.3.5), encoded by k141_69_8.

Phenylalanine metabolism
- H2O + O2 + Phenethylamine => Hydrogen peroxide + Ammonium + Phenylacetaldehyde in the cytosol. Phenethylamine oxidase (EC 1.4.3.21, 1.4.3.22, 1.4.3.4, 1.4.3.6), no gene assigned.

Aromatic Compounds Degradation, Phenylacetyl CoA Catabolom
- H2O + Phenethylamine + Pyrroloquinoline-quinone => Ammonium + Phenylacetaldehyde + Reduced pyrroloquinoline-quinone in the periplasm. Phenethylamine pqq  oxidoreductase  deaminating, no gene assigned.

Inorganic polyphosphates metabolism
- 47 GDP + Polyphosphate 50 => 47 GTP + Inorganic triphosphate in the cytosol. Polyphosphate utilization  GDP dependent, encoded by k141_160_13.
- 47 ATP + Inorganic triphosphate <=> 47 ADP + Polyphosphate 50 in the cytosol. Polyphosphate kinase  PolyP synthesis, encoded by k141_160_13.

CoA Biosynthesis
- D-4'-Phosphopantothenate + ATP + L-Cysteine => N-((R)-4-Phosphopantothenoyl)-L-cysteine + AMP + H+ + Diphosphate in the cytosol. 4'-Phosphopantothenate:L-cysteine ligase (EC 6.3.2.5), encoded by k141_99_6.

Translation
- Alpha-D-Ribose 5-phosphate + Uracil => H2O + Pseudouridine 5 phosphate in the cytosol. Pseudouridylate synthase, encoded by k141_113_59.

Pyridoxine Metabolism
- 2 Hydrogen peroxide + Pyridoxamine => 2 H2O + Ammonium + 0.5 O2 + Pyridoxal in the cytosol. Pyridoxal oxidase (EC 1.4.3.5), encoded by k141_69_8.

Raffinose Metabolism
- H2O + Raffinose => D-Fructose + Melibiose in the cytosol. Raffinose hydrolyzing enzyme (EC 3.2.1.26), encoded by k141_147_47.

ROS Detoxification
- 2 H+ + 2 Superoxide anion => Hydrogen peroxide + O2 in the cytosol. Superoxide dismutase (EC 1.15.1.1), encoded by k141_162_133.

Glycogen and sucrose metabolism
- D-Fructose 6-phosphate + UDPglucose => H+ + Sucrose 6-phosphate + UDP in the cytosol. Sucrose phosphate synthase (EC 2.4.1.14), encoded by k141_100_9.

FUM transport
- Fumarate [extracellular space] + Succinate [cytosol] <=> Fumarate [cytosol] + Succinate [extracellular space]. Succinate:fumarate antiporter, encoded by k141_17_7.

Thiamin Biosynthesis
- L-Cysteine + 1-deoxy-D-xylulose + L-Tyrosine => 4-Hydroxy-benzyl alcohol + 4-Methyl-5-(2-hydroxyethyl)-thiazole + CO2 + H2O + 2 H+ + Ammonium + Pyruvate in the cytosol. THZSN, encoded by k141_162_126.

Tryptophan metabolism
- 2-Oxoglutarate + L-Tryptophan <=> L-Glutamate + Indolepyruvate in the cytosol. Tryptophan transaminase (EC 2.6.1.27), encoded by k141_113_51 or k141_58_65 or k141_64_28.

Aminosugar metabolism
- H2O + UDP-N-acetyl-D-glucosamine <=> N-Acetyl-D-mannosamine + H+ + UDP in the cytosol. UDP-N-acetyl-D-glucosamine 2-epimerase (Hydrolysis) (EC 3.2.1.183, 5.1.3.14, 5.1.3.7), encoded by k141_15_158 or k141_162_61 or k141_171_17 or k141_24_42.
- UDP-N-acetyl-D-glucosamine <=> UDP-N-acetyl-D-galactosamine in the cytosol. UDP-N-acetylglucosamine 4-epimerase (EC 5.1.3.2, 5.1.3.7), encoded by k141_15_158 or k141_162_77 or k141_162_94.